One subsystem of 565042.3 (emmamglass/ProbioticsAndWomensHealth), a genome-scale metabolic model of Bifidobacterium longum subsp. longum JCM 1217: 7 reactions and 15 genes.
The model file names no subsystems; reactions are grouped by the subsystem or pathway that their identifiers have in BiGG, VMH, KEGG or MetaCyc, so a group may be only a fragment of its pathway.
The model names genes by KEGG entries, such as tra:Trad_1870. These are probably homologs, not this organism's own genes.

reaction | equation | compartment | EC | gene rule | PMID
Monoacylglycerol Acylhydrolase | Glyceride + H2O <=> Carboxylic acid + Glycerol + H+ | cytosol | 3.1.1.23, 3.1.1.79 | tra:Trad_1870 | -
Phosphatidylglycerol:Membrane-Derived-Oligosaccharide-D-Glucose Glycerophosphotransferase | Phosphatidylglycerol + Diglucosyl-diacylglycerol <=> Glycerophosphoglycoglycerolipid + 1,2-Diacyl-sn-glycerol | cytosol | 2.7.8.20 | orn:DV701_17895 | -
UDPglucose:1,2-diacylglycerol 3-D-glucosyltransferase | UDP-glucose + 1,2-Diacyl-sn-glycerol <=> Glcbeta1->3acyl2Gro + UDP | cytosol | 2.4.1.157, 2.4.1.336 | tnr:Thena_0183 or blf:BLIF_1654 | -
ATP:1,2-diacylglycerol 3-phosphotransferase | ATP + 1,2-Diacyl-sn-glycerol <=> 1,2-diacyl-sn-glycerol 3-phosphate + ADP + H+ | cytosol | 2.7.1.107 | apr:Apre_0330 or bdn:BBDE_0205 or bado:BBMN23_0398 | -
Sn-Glycerol-3-Phosphate Phosphohydrolase | Glycerol-3-phosphate + H2O => Glycerol + Phosphate | cytosol | 3.1.3.21 | goq:ACH46_11765 or blo:BL1049 or jte:ASJ30_01335 or vpn:A21D_00453 | -
Digalactosyl-diacylglycerol galactohydrolase | 2,3-Di-O-acyl-1-O-(6-O-alpha-D-galactosyl-beta-D-galactosyl)-D- glycerol + H2O <=> MGDG + alpha-D-Galactose | cytosol | 3.2.1.22 | bde:BDP_2092 or blm:BLLJ_1885 or bsca:BBSC_0906 | -
D-Glyceraldehyde:Nad+ Oxidoreductase | H2O + NAD + D-Glyceraldehyde => NADH + 2 H+ + Glycerate | cytosol | 1.2.1.3 | blf:BLIF_0505 | -

Subsystem: Glycerolipid metabolism